# Biosynthesis of secondary metabolites - Streptococcus cristatus (part 2 of 2)
KEGG pathway soi01110
Organism: Streptococcus cristatus (Prokaryotes > Bacteria > Bacilli > Streptococcus)
The steps and any description are KEGG's general ones. This genome's genes are matched to them by orthology.

## Further reactions
* 3-Phospho-D-glycerate <=> 3-Phosphonooxypyruvate. 3-Phospho-D-glycerate + NAD+ <=> 3-Phosphonooxypyruvate + NADH + H+ (R01513, EC 1.1.1.95). Catalysed by D-3-phosphoglycerate dehydrogenase / 2-oxoglutarate reductase: I872_06250.
* L-Serine <=> Pyruvate. L-Serine <=> Pyruvate + Ammonia (R00220, EC 4.3.1.17, 4.3.1.19). Catalysed by L-serine dehydratase: I872_10650, I872_10655; threonine dehydratase: I872_08580.
* L-Serine <=> O-Phospho-L-serine. O-Phospho-L-serine + H2O <=> L-Serine + Orthophosphate (R00582, EC 3.1.3.3). Catalysed by phosphoserine phosphatase: I872_02855.
* O-Phospho-L-serine <=> 3-Phosphonooxypyruvate. O-Phospho-L-serine + 2-Oxoglutarate <=> 3-Phosphonooxypyruvate + L-Glutamate (R04173, EC 2.6.1.52). Catalysed by phosphoserine aminotransferase: I872_06255.
* L-Cystathionine <=> L-Homocysteine. L-Cystathionine + H2O <=> L-Homocysteine + Ammonia + Pyruvate (R01286, EC 4.4.1.13). Catalysed by cysteine-S-conjugate beta-lyase: I872_05880.
* 2-(2'-Methylthio)ethylmalic acid <=> 3-(2'-Methylthio)ethylmalic acid (R08620, EC 4.2.1.170). Catalysed by 3-isopropylmalate/(R)-2-methylmalate dehydratase large subunit: I872_04250.
* 2-Oxo-5-methylthiopentanoic acid <=> Homomethionine. 2-Oxo-5-methylthiopentanoic acid + L-Amino acid <=> Homomethionine + 2-Oxo acid (R08622, EC 2.6.1.-). Catalysed by branched-chain amino acid aminotransferase: I872_02665.
* L-Homocysteine <=> L-Methionine. 5-Methyltetrahydropteroyltri-L-glutamate + L-Homocysteine <=> Tetrahydropteroyltri-L-glutamate + L-Methionine (R04405, EC 2.1.1.14). Catalysed by 5-methyltetrahydropteroyltriglutamate--homocysteine methyltransferase: I872_01140.
* L-Homocysteine <=> L-Methionine. S-Methyl-L-methionine + L-Homocysteine <=> 2 L-Methionine (R11063, EC 2.1.1.10). Catalysed by homocysteine S-methyltransferase: mmuM (I872_03095).
* D-Glycerate <=> 2-Phospho-D-glycerate. D-Glycerate + ATP <=> 2-Phospho-D-glycerate + ADP (R08572, EC 2.7.1.165). Catalysed by glycerate 2-kinase: I872_02860.
* 2-Phospho-D-glycerate <=> Phosphoenolpyruvate. 2-Phospho-D-glycerate <=> Phosphoenolpyruvate + H2O (R00658, EC 4.2.1.11). Catalysed by enolase 1/2/3: eno (I872_02875).
* 2-Phospho-D-glycerate <=> 3-Phospho-D-glycerate (R01518, EC 5.4.2.11). Catalysed by 2,3-bisphosphoglycerate-dependent phosphoglycerate mutase: gpmA (I872_05550).
* Ammonia <=> Carbamoyl phosphate. ATP + Ammonia + HCO3- <=> ADP + Carbamoyl phosphate + H2O (R00150, EC 2.7.2.2). Catalysed by carbamate kinase: I872_07180.
* L-Proline <=> (S)-1-Pyrroline-5-carboxylate. L-Proline + NAD+ <=> (S)-1-Pyrroline-5-carboxylate + NADH + H+ (R01248, EC 1.5.1.2). Catalysed by pyrroline-5-carboxylate reductase: I872_03640.
* L-Proline <=> (S)-1-Pyrroline-5-carboxylate. L-Proline + NADP+ <=> (S)-1-Pyrroline-5-carboxylate + NADPH + H+ (R01251, EC 1.5.1.2). Catalysed by pyrroline-5-carboxylate reductase: I872_03640.
* ATP + Glycerol <=> ADP + sn-Glycerol 3-phosphate (R00847, EC 2.7.1.30). Catalysed by glycerol kinase: glpK (I872_03445).
* CDP-diacylglycerol <=> Phosphatidylserine. CDP-diacylglycerol + L-Serine <=> CMP + Phosphatidylserine (R01800, EC 2.7.8.8). Catalysed by CDP-diacylglycerol---serine O-phosphatidyltransferase: I872_00960.
* Phosphatidylserine <=> Phosphatidylethanolamine. Phosphatidylserine <=> Phosphatidylethanolamine + CO2 (R02055, EC 4.1.1.65). Catalysed by phosphatidylserine decarboxylase: I872_00965.
* Phosphatidate <=> CDP-diacylglycerol. CTP + Phosphatidate <=> Diphosphate + CDP-diacylglycerol (R01799, EC 2.7.7.41). Catalysed by phosphatidate cytidylyltransferase: I872_06195.
* Phosphatidate <=> 1-Acyl-sn-glycerol 3-phosphate. Phosphatidate + CoA <=> 1-Acyl-sn-glycerol 3-phosphate + Acyl-CoA (R02241, EC 2.3.1.51). Catalysed by 1-acyl-sn-glycerol-3-phosphate acyltransferase: I872_06815.
* 1,2-Diacyl-sn-glycerol <=> Phosphatidate. ATP + 1,2-Diacyl-sn-glycerol <=> ADP + Phosphatidate (R02240, EC 2.7.1.107). Catalysed by diacylglycerol kinase (ATP): I872_02035.
* L-Glutamate 5-semialdehyde <=> L-Glutamyl 5-phosphate. L-Glutamate 5-semialdehyde + Orthophosphate + NADP+ <=> L-Glutamyl 5-phosphate + NADPH + H+ (R03313, EC 1.2.1.41). Catalysed by glutamate-5-semialdehyde dehydrogenase: proA (I872_03635).
* sn-Glycerol 3-phosphate <=> Glycerone phosphate. sn-Glycerol 3-phosphate + NAD+ <=> Glycerone phosphate + NADH + H+ (R00842, EC 1.1.1.94). Catalysed by glycerol-3-phosphate dehydrogenase (NAD(P)+): gpsA (I872_09550).
* sn-Glycerol 3-phosphate <=> Glycerone phosphate. sn-Glycerol 3-phosphate + NADP+ <=> Glycerone phosphate + NADPH + H+ (R00844, EC 1.1.1.94). Catalysed by glycerol-3-phosphate dehydrogenase (NAD(P)+): gpsA.
* sn-Glycerol 3-phosphate <=> Glycerone phosphate. sn-Glycerol 3-phosphate + Oxygen <=> Glycerone phosphate + Hydrogen peroxide (R00846, EC 1.1.3.21). Catalysed by alpha-glycerophosphate oxidase: I872_03450.
* sn-Glycerol 3-phosphate <=> 1-Acyl-sn-glycerol 3-phosphate. Acyl phosphate + sn-Glycerol 3-phosphate <=> 1-Acyl-sn-glycerol 3-phosphate + Orthophosphate (R12241, EC 2.3.1.275). Catalysed by acyl phosphate:glycerol-3-phosphate acyltransferase: I872_02640.
* D-Ribulose 5-phosphate <=> D-Xylulose 5-phosphate (R01529, EC 5.1.3.1). Catalysed by ribulose-phosphate 3-epimerase: I872_09200.
* D-Fructose 6-phosphate <=> D-Fructose 1,6-bisphosphate. ATP + D-Fructose 6-phosphate <=> ADP + D-Fructose 1,6-bisphosphate (R00756, EC 2.7.1.11). Catalysed by 6-phosphofructokinase 1: I872_06895.
* D-Fructose 1,6-bisphosphate <=> Glycerone phosphate + D-Glyceraldehyde 3-phosphate (R01068, EC 4.1.2.13). Catalysed by fructose-bisphosphate aldolase, class II: I872_08015.
* D-Glyceraldehyde 3-phosphate <=> Glycerone phosphate (R01015, EC 5.3.1.1). Catalysed by triosephosphate isomerase (TIM): tpiA (I872_02720).
* D-Glyceraldehyde 3-phosphate <=> 3-Phospho-D-glyceroyl phosphate. D-Glyceraldehyde 3-phosphate + Orthophosphate + NAD+ <=> 3-Phospho-D-glyceroyl phosphate + NADH + H+ (R01061, EC 1.2.1.12). Catalysed by glyceraldehyde 3-phosphate dehydrogenase (phosphorylating): I872_09155.
* D-Glyceraldehyde 3-phosphate + D-Fructose 6-phosphate <=> D-Erythrose 4-phosphate + D-Xylulose 5-phosphate. D-Fructose 6-phosphate + D-Glyceraldehyde 3-phosphate <=> D-Erythrose 4-phosphate + D-Xylulose 5-phosphate (R01067, EC 2.2.1.1). Catalysed by transketolase: I872_06210.
* D-Glyceraldehyde 3-phosphate + Sedoheptulose 7-phosphate <=> D-Xylulose 5-phosphate + D-Ribose 5-phosphate. Sedoheptulose 7-phosphate + D-Glyceraldehyde 3-phosphate <=> D-Ribose 5-phosphate + D-Xylulose 5-phosphate (R01641, EC 2.2.1.1). Catalysed by transketolase: I872_06210.
* D-Ribose 5-phosphate <=> 5-Phospho-alpha-D-ribose 1-diphosphate. ATP + D-Ribose 5-phosphate <=> AMP + 5-Phospho-alpha-D-ribose 1-diphosphate (R01049, EC 2.7.6.1). Catalysed by ribose-phosphate pyrophosphokinase: I872_00090, I872_04745.
* D-Ribose 5-phosphate <=> D-Ribulose 5-phosphate (R01056, EC 5.3.1.6). Catalysed by ribose 5-phosphate isomerase A: I872_02490.
* 2-Oxoadipate <=> Glutaryl-CoA. 2-Oxoadipate + CoA + NAD+ <=> Glutaryl-CoA + CO2 + NADH + H+ (R01933, EC 1.2.1.-). Catalysed by dihydrolipoyl dehydrogenase: I872_04520.
* Glutaryl-CoA <=> Crotonoyl-CoA. Glutaryl-CoA + Electron-transferring flavoprotein <=> Crotonoyl-CoA + Reduced electron-transferring flavoprotein + CO2 (R02488, EC 1.3.8.6). Catalysed by glutaryl-CoA dehydrogenase: I872_04635.
* Deacetylcephalosporin C <=> Cephalosporin C. Cephalosporin C + H2O <=> Deacetylcephalosporin C + Acetate (R03062, EC 3.1.1.41). Catalysed by cephalosporin-C deacetylase: I872_00285.
* Indole <=> L-Tryptophan. L-Serine + Indole <=> L-Tryptophan + H2O (R00674, EC 4.2.1.20). Catalysed by tryptophan synthase alpha chain: trpA; tryptophan synthase beta chain: I872_07430, I872_07460.
* L-Arginine <=> L-Citrulline. L-Arginine + H2O <=> L-Citrulline + Ammonia (R00552, EC 3.5.3.6). Catalysed by arginine deiminase: I872_07190.
* Prephenate <=> 3-(4-Hydroxyphenyl)pyruvate. Prephenate + NAD+ <=> 3-(4-Hydroxyphenyl)pyruvate + CO2 + NADH + H+ (R01728, EC 1.3.1.12). Catalysed by prephenate dehydrogenase: I872_02075.
* D-Glucose 1-phosphate <=> alpha-D-Glucose 6-phosphate (R00959, EC 5.4.2.2). Catalysed by phosphoglucomutase: I872_04700.
* alpha-D-Glucose 6-phosphate <=> beta-D-Glucose 6-phosphate (R02739, EC 5.3.1.9). Catalysed by glucose-6-phosphate isomerase: pgi (I872_09600).
* beta-D-Glucose 6-phosphate <=> D-Glucono-1,5-lactone 6-phosphate. beta-D-Glucose 6-phosphate + NADP+ <=> D-Glucono-1,5-lactone 6-phosphate + NADPH + H+ (R02736, EC 1.1.1.363, 1.1.1.49). Catalysed by glucose-6-phosphate 1-dehydrogenase: I872_05870.
* D-Glucono-1,5-lactone 6-phosphate <=> 6-Phospho-D-gluconate. D-Glucono-1,5-lactone 6-phosphate + H2O <=> 6-Phospho-D-gluconate (R02035, EC 3.1.1.31). Catalysed by 6-phosphogluconolactonase: I872_02960.
* 6-Phospho-D-gluconate <=> D-Ribulose 5-phosphate. 6-Phospho-D-gluconate + NADP+ <=> D-Ribulose 5-phosphate + CO2 + NADPH + H+ (R01528, EC 1.1.1.44). Catalysed by 6-phosphogluconate dehydrogenase: I872_07795.
* 6-Phospho-D-gluconate <=> D-Ribulose 5-phosphate. 6-Phospho-D-gluconate + NAD+ <=> D-Ribulose 5-phosphate + CO2 + NADH + H+ (R10221, EC 1.1.1.343). Catalysed by 6-phosphogluconate dehydrogenase: I872_07795.
* beta-D-Glucose 6-phosphate <=> D-Glucono-1,5-lactone 6-phosphate. beta-D-Glucose 6-phosphate + NAD+ <=> D-Glucono-1,5-lactone 6-phosphate + NADH + H+ (R10907, EC 1.1.1.363). Catalysed by glucose-6-phosphate 1-dehydrogenase: I872_05870.
* alpha-D-Glucose 6-phosphate <=> beta-D-Fructose 6-phosphate (R02740, EC 5.3.1.9). Catalysed by glucose-6-phosphate isomerase: pgi.
* alpha-D-Glucose 6-phosphate <=> D-Fructose 6-phosphate (R13199, EC 5.3.1.9). Catalysed by glucose-6-phosphate isomerase: pgi.
* D-Glucose 1-phosphate <=> D-Glucose 6-phosphate (R08639, EC 5.4.2.2). Catalysed by phosphoglucomutase: I872_04700.
* D-Glucose 6-phosphate <=> D-Glucose. ATP + D-Glucose <=> ADP + D-Glucose 6-phosphate (R00299, EC 2.7.1.2). Catalysed by glucokinase: I872_03055.
* D-Glucose 6-phosphate <=> D-Fructose 6-phosphate (R00771, EC 5.3.1.9). Catalysed by glucose-6-phosphate isomerase: pgi.
* 1D-myo-Inositol 3-phosphate <=> myo-Inositol. 1D-myo-Inositol 3-phosphate + H2O <=> myo-Inositol + Orthophosphate (R01187, EC 3.1.3.25). Catalysed by myo-inositol-1(or 4)-monophosphatase: I872_04055.
* Starch <=> D-Glucose 1-phosphate. Starch + Orthophosphate <=> Amylose + D-Glucose 1-phosphate (R02111, EC 2.4.1.1). Catalysed by glycogen phosphorylase: I872_10020; 4-alpha-glucanotransferase: I872_10025; pullulanase: I872_02040, I872_10055.
* Starch <=> Maltose + Dextrin. Starch <=> Dextrin + Maltose (R02112, EC 3.2.1.1, 3.2.1.133). Catalysed by alpha-amylase: I872_03470; cyclomaltodextrinase / maltogenic alpha-amylase / neopullulanase: I872_03415.
* Maltodextrin <=> Maltose. Maltodextrin + H2O <=> Maltose (R11262, EC 3.2.1.1, 3.2.1.133). Catalysed by alpha-amylase: I872_03470; cyclomaltodextrinase / maltogenic alpha-amylase / neopullulanase: I872_03415.
* L-Homoserine <=> O-Succinyl-L-homoserine. Succinyl-CoA + L-Homoserine <=> CoA + O-Succinyl-L-homoserine (R01777, EC 2.3.1.46). Catalysed by homoserine O-succinyltransferase/O-acetyltransferase: I872_05370.
* O-Succinyl-L-homoserine <=> Succinate + L-Cystathionine. O-Succinyl-L-homoserine + L-Cysteine <=> L-Cystathionine + Succinate (R03260, EC 2.5.1.48). Catalysed by cystathionine gamma-synthase: I872_05885.
* L-Threonine <=> 2-Oxobutanoate. L-Threonine <=> 2-Oxobutanoate + Ammonia (R00996, EC 4.3.1.19). Catalysed by threonine dehydratase: I872_08580.
* Fe-coproporphyrin III <=> Coproporphyrin III. Fe-coproporphyrin III + 2 H+ <=> Coproporphyrin III + Fe2+ (R11329, EC 4.99.1.9). Catalysed by protoporphyrin/coproporphyrin ferrochelatase: I872_05085.
* Aminofructose 6-phosphate <=> Iminoerythrose 4-phosphate. Aminofructose 6-phosphate + D-Ribose 5-phosphate <=> Iminoerythrose 4-phosphate + Sedoheptulose 7-phosphate (R06590, EC 2.2.1.1). Catalysed by transketolase: I872_06210.
* AMP <=> ADP. ATP + AMP <=> 2 ADP (R00127, EC 2.7.4.3). Catalysed by adenylate kinase: adk (I872_00590).
* IMP <=> 1-(5'-Phosphoribosyl)-5-formamido-4-imidazolecarboxamide. IMP + H2O <=> 1-(5'-Phosphoribosyl)-5-formamido-4-imidazolecarboxamide (R01127, EC 3.5.4.10). Catalysed by phosphoribosylaminoimidazolecarboxamide formyltransferase / IMP cyclohydrolase: purH (I872_09090).
* IMP <=> Xanthosine 5'-phosphate. IMP + NAD+ + H2O <=> Xanthosine 5'-phosphate + NADH + H+ (R01130, EC 1.1.1.205). Catalysed by IMP dehydrogenase: I872_10590.
* Xanthosine 5'-phosphate <=> Xanthine. Xanthosine 5'-phosphate + Diphosphate <=> Xanthine + 5-Phospho-alpha-D-ribose 1-diphosphate (R02142, EC 2.4.2.22, 2.4.2.8). Catalysed by hypoxanthine phosphoribosyltransferase: I872_00060; xanthine phosphoribosyltransferase: I872_03270.
* Xanthosine <=> Xanthine. Xanthosine + Orthophosphate <=> Xanthine + alpha-D-Ribose 1-phosphate (R02297, EC 2.4.2.1). Catalysed by purine-nucleoside phosphorylase: I872_02500; purine-nucleoside phosphorylase: deoD (I872_02510).
* L-Asparagine <=> L-Aspartate. L-Asparagine + H2O <=> L-Aspartate + Ammonia (R00485, EC 3.5.1.1). Catalysed by L-asparaginase: I872_08460.
* (S)-Lactate <=> Pyruvate. (S)-Lactate + NAD+ <=> Pyruvate + NADH + H+ (R00703, EC 1.1.1.27). Catalysed by L-lactate dehydrogenase: ldh (I872_04835).
* Ethanol <=> Acetaldehyde. Ethanol + NAD+ <=> Acetaldehyde + NADH + H+ (R00754, EC 1.1.1.1). Catalysed by acetaldehyde dehydrogenase / alcohol dehydrogenase: I872_00255.
* 5-Phosphoribosylamine <=> 5-Phospho-alpha-D-ribose 1-diphosphate. 5-Phosphoribosylamine + Diphosphate + L-Glutamate <=> L-Glutamine + 5-Phospho-alpha-D-ribose 1-diphosphate + H2O (R01072, EC 2.4.2.14). Catalysed by amidophosphoribosyltransferase: I872_09110.
* L-Leucine <=> 4-Methyl-2-oxopentanoate. L-Leucine + 2-Oxoglutarate <=> 4-Methyl-2-oxopentanoate + L-Glutamate (R01090, EC 2.6.1.42). Catalysed by branched-chain amino acid aminotransferase: I872_02665.
* alpha-D-Glucose <=> beta-D-Glucose (R01602, EC 5.1.3.3). Catalysed by aldose 1-epimerase: I872_00215.
* beta-D-Glucose <=> beta-D-Glucose 6-phosphate. ATP + beta-D-Glucose <=> ADP + beta-D-Glucose 6-phosphate (R01600, EC 2.7.1.2). Catalysed by glucokinase: I872_03055.
* Apo-[acyl-carrier protein] <=> Acyl-carrier protein. CoA + Apo-[acyl-carrier protein] <=> Adenosine 3',5'-bisphosphate + Acyl-carrier protein (R01625, EC 2.7.8.7). Catalysed by holo-[acyl-carrier protein] synthase: acpS (I872_01635).
* alpha-D-Glucose <=> alpha-D-Glucose 6-phosphate. ATP + alpha-D-Glucose <=> ADP + alpha-D-Glucose 6-phosphate (R01786, EC 2.7.1.2). Catalysed by glucokinase: I872_03055.
* N6-Acetyl-LL-2,6-diaminoheptanedioate <=> LL-2,6-Diaminoheptanedioate. N6-Acetyl-LL-2,6-diaminoheptanedioate + H2O <=> Acetate + LL-2,6-Diaminoheptanedioate (R02733, EC 3.5.1.47). Catalysed by N-acetyldiaminopimelate deacetylase: I872_09570.
* (S)-3-Hydroxybutanoyl-CoA <=> Crotonoyl-CoA. (S)-3-Hydroxybutanoyl-CoA <=> Crotonoyl-CoA + H2O (R03026, EC 4.2.1.150). Catalysed by short-chain-enoyl-CoA hydratase: I872_04620.
* 5-Phosphoribosylamine <=> 5'-Phosphoribosylglycinamide. ATP + 5-Phosphoribosylamine + Glycine <=> ADP + Orthophosphate + 5'-Phosphoribosylglycinamide (R04144, EC 6.3.4.13). Catalysed by phosphoribosylamine---glycine ligase: I872_00120.
* 5'-Phosphoribosylglycinamide <=> 5'-Phosphoribosyl-N-formylglycinamide. 10-Formyltetrahydrofolate + 5'-Phosphoribosylglycinamide <=> Tetrahydrofolate + 5'-Phosphoribosyl-N-formylglycinamide (R04325, EC 2.1.2.2). Catalysed by phosphoribosylglycinamide formyltransferase 1: purN (I872_09100).
* 5'-Phosphoribosyl-N-formylglycinamide <=> 2-(Formamido)-N1-(5'-phosphoribosyl)acetamidine. ATP + 5'-Phosphoribosyl-N-formylglycinamide + L-Glutamine + H2O <=> ADP + Orthophosphate + 2-(Formamido)-N1-(5'-phosphoribosyl)acetamidine + L-Glutamate (R04463, EC 6.3.5.3). Catalysed by phosphoribosylformylglycinamidine synthase: I872_09115.
* 2-(Formamido)-N1-(5'-phosphoribosyl)acetamidine <=> Aminoimidazole ribotide. ATP + 2-(Formamido)-N1-(5'-phosphoribosyl)acetamidine <=> ADP + Orthophosphate + Aminoimidazole ribotide (R04208, EC 6.3.3.1). Catalysed by phosphoribosylformylglycinamidine cyclo-ligase: I872_09105.
* Aminoimidazole ribotide <=> 5-Carboxyamino-1-(5-phospho-D-ribosyl)imidazole. ATP + Aminoimidazole ribotide + HCO3- <=> ADP + Orthophosphate + 5-Carboxyamino-1-(5-phospho-D-ribosyl)imidazole (R07404, EC 6.3.4.18). Catalysed by 5-(carboxyamino)imidazole ribonucleotide synthase: I872_00130.
* 5-Carboxyamino-1-(5-phospho-D-ribosyl)imidazole <=> 1-(5-Phospho-D-ribosyl)-5-amino-4-imidazolecarboxylate (R07405, EC 5.4.99.18). Catalysed by 5-(carboxyamino)imidazole ribonucleotide mutase: I872_00125.
* 1-(5-Phospho-D-ribosyl)-5-amino-4-imidazolecarboxylate <=> 1-(5'-Phosphoribosyl)-5-amino-4-(N-succinocarboxamide)-imidazole. ATP + 1-(5-Phospho-D-ribosyl)-5-amino-4-imidazolecarboxylate + L-Aspartate <=> ADP + Orthophosphate + 1-(5'-Phosphoribosyl)-5-amino-4-(N-succinocarboxamide)-imidazole (R04591, EC 6.3.2.6). Catalysed by phosphoribosylaminoimidazole-succinocarboxamide synthase: I872_09125.
* 1-(5'-Phosphoribosyl)-5-amino-4-(N-succinocarboxamide)-imidazole <=> 1-(5'-Phosphoribosyl)-5-amino-4-imidazolecarboxamide. 1-(5'-Phosphoribosyl)-5-amino-4-(N-succinocarboxamide)-imidazole <=> Fumarate + 1-(5'-Phosphoribosyl)-5-amino-4-imidazolecarboxamide (R04559, EC 4.3.2.2). Catalysed by adenylosuccinate lyase: I872_00175.
* 1-(5'-Phosphoribosyl)-5-amino-4-imidazolecarboxamide <=> 1-(5'-Phosphoribosyl)-5-formamido-4-imidazolecarboxamide. 10-Formyltetrahydrofolate + 1-(5'-Phosphoribosyl)-5-amino-4-imidazolecarboxamide <=> Tetrahydrofolate + 1-(5'-Phosphoribosyl)-5-formamido-4-imidazolecarboxamide (R04560, EC 2.1.2.3). Catalysed by phosphoribosylaminoimidazolecarboxamide formyltransferase / IMP cyclohydrolase: purH.
* N6-Acetyl-LL-2,6-diaminoheptanedioate <=> N-Acetyl-L-2-amino-6-oxopimelate. N6-Acetyl-LL-2,6-diaminoheptanedioate + 2-Oxoglutarate <=> N-Acetyl-L-2-amino-6-oxopimelate + L-Glutamate (R04467, EC 2.6.1.-). Catalysed by aminotransferase: I872_00095.
* UDP-glucose <=> D-Glucose 1-phosphate. UTP + D-Glucose 1-phosphate <=> Diphosphate + UDP-glucose (R00289, EC 2.7.7.9). Catalysed by UTP--glucose-1-phosphate uridylyltransferase: I872_09555.
* D-Fructose <=> D-Fructose 6-phosphate. ATP + D-Fructose <=> ADP + D-Fructose 6-phosphate (R00760, EC 2.7.1.4). Catalysed by fructokinase: I872_08395.
* Sucrose <=> D-Fructose. Sucrose + H2O <=> D-Fructose + D-Glucose (R00801, EC 3.2.1.26). Catalysed by beta-fructofuranosidase: I872_08405.
* Enzyme N6-(dihydrolipoyl)lysine + NAD+ <=> Enzyme N6-(lipoyl)lysine + NADH + H+ (R07618, EC 1.8.1.4). Catalysed by dihydrolipoyl dehydrogenase: I872_04520.
* Sinigrin-6-phosphate + H2O <=> Allyl isothiocyanate + Sulfate + D-Glucose 6-phosphate (R13792, EC 3.2.1.86). Catalysed by 6-phospho-beta-glucosidase: I872_07245, I872_09295, I872_10355.

## Other genes on the map
* I872_00105: phosphate acyltransferase [K03621; EC 2.3.1.274]

## Modules complete in this genome
* Valine/isoleucine biosynthesis, pyruvate => valine / 2-oxobutanoate => isoleucine (M00019)
* Cysteine biosynthesis, serine => cysteine (M00021)
* Tryptophan biosynthesis, chorismate => tryptophan (M00023)
* C10-C20 isoprenoid biosynthesis, bacteria (M00364)
* Threonine biosynthesis, aspartate => homoserine => threonine (M00018)
* Leucine biosynthesis, 2-oxoisovalerate => 2-oxoisocaproate (M00432)
* dTDP-L-Rha biosynthesis, Glc-1P => dTDP-L-Rha (M00793)

## Related pathways
* Glycolysis / Gluconeogenesis; Citrate cycle (TCA cycle); Pentose phosphate pathway; Arginine biosynthesis; Purine metabolism; Alanine, aspartate and glutamate metabolism; Glycine, serine and threonine metabolism; Monobactam biosynthesis; Cysteine and methionine metabolism; Valine, leucine and isoleucine degradation; Valine, leucine and isoleucine biosynthesis; Lysine biosynthesis; Penicillin and cephalosporin biosynthesis; Carbapenem biosynthesis; Histidine metabolism; Tryptophan metabolism; Phenylalanine, tyrosine and tryptophan biosynthesis; Cyanoamino acid metabolism; Starch and sucrose metabolism; Streptomycin biosynthesis; Polyketide sugar unit biosynthesis; Acarbose and validamycin biosynthesis; Glycerophospholipid metabolism; Glyoxylate and dicarboxylate metabolism; Butanoate metabolism; Riboflavin metabolism; Pantothenate and CoA biosynthesis; Porphyrin metabolism; Terpenoid backbone biosynthesis
